Organism: Pseudomonas aeruginosa
Category: Metabolite Pathway / Metabolic
Propagated by homology from SMP0001689

## Summary
Phospholipids are membrane components in P. aeruginosa. All phospholipids contain sn-glycerol-3-phosphate esterified with fatty acids at the sn-1 and sn-2 positions. The reaction starts from a glycerone phosphate (dihydroxyacetone phosphate) produced in glycolysis. The glycerone phosphate is transformed into an sn-glycerol 3-phosphate (glycerol 3 phosphate) by NADPH-driven glycerol-3-phosphate dehydrogenase. sn-Glycerol 3-phosphate is transformed to a 1-acyl-sn-glycerol 3-phosphate (lysophosphatidic acid). This can be achieved by an sn-glycerol-3-phosphate acyltransferase that interacts either with a long-chain acyl-CoA or with an acyl-[acp]. The 1-acyl-sn-glycerol 3-phosphate is transformed into a 1,2-diacyl-sn-glycerol 3-phosphate (phosphatidic acid) through a 1-acylglycerol-3-phosphate O-acyltransferase. This compound is then converted into a CPD-diacylglycerol through a CTP phosphatidate cytididyltransferase. CPD-diacylglycerol can be transformed either into an L-1-phosphatidylserine or an L-1-phosphatidylglycerol-phosphate through a phosphatidylserine synthase or a phosphatidylglycerophosphate synthase, respectively. The L-1-phosphatidylserine transforms into L-1-phosphatidylethanolamine through a phosphatidylserine decarboxylase. On the other hand, L-1-phosphatidylglycerol-phosphate gets transformed into an L-1-phosphatidyl-glycerol through a phosphatidylglycerophosphatase. These 2 products combine to produce a cardiolipin and an ethanolamine. The L-1 phosphatidyl-glycerol can also interact with cardiolipin synthase resulting in a glycerol and a cardiolipin.

## Reactions and transport
1. Dihydroxyacetone phosphate + Hydrogen Ion + NADPH => NADP + Glycerol 3-phosphate; catalysed by glycerol-3-phosphate dehydrogenase (aerobic); EC 1.1.1.94
2. CDP-DG(14:0/17:0cycw7) + Glycerol 3-phosphate => Cytidine monophosphate + Hydrogen Ion + PGP(14:0/17:0cycw7); EC 2.7.8.5
3. Water + PGP(14:0/17:0cycw7) => PG(14:0/17:0cycw7) + Phosphate; catalysed by phosphatidylglycerophosphatase
4. PG(17:0cycw7/16:0) + PG(14:0/17:0cycw7) => Glycerol + CL(17:0cycw7/16:0/14:0/17:0cycw7); catalysed by cardiolipin synthase (clsA); EC 2.7.8.-
5. 9,10-Methylenehexadecanoyl-CoA + Glycerol 3-phosphate => Coenzyme A + LPA(17:0cycw7/0:0); catalysed by Glycerol-3-phosphate acyltransferase (plsB)
6. LPA(17:0cycw7/0:0) + acyl-[acp] => a holo-[acyl-carrier protein] + PA(17:0cycw7/16:0); EC 2.3.1.51
7. Cytidine triphosphate + Hydrogen Ion + PA(17:0cycw7/16:0) => CDP-DG(17:0cycw7/16:0) + Pyrophosphate
8. CDP-DG(17:0cycw7/16:0) + L-Serine => Cytidine monophosphate + Hydrogen Ion + PS(17:0cycw7/16:0)
9. Hydrogen Ion + PS(17:0cycw7/16:0) => Carbon dioxide + PE(17:0cycw7/16:0); catalysed by Phosphatidylserine decarboxylase proenzyme (psd)
10. PG(14:0/17:0cycw7) + PE(17:0cycw7/16:0) => Ethanolamine + CL(17:0cycw7/16:0/14:0/17:0cycw7)
11. LPA(17:0cycw7/0:0) + Palmityl-CoA => Coenzyme A + PA(17:0cycw7/16:0)
12. acyl-[acp] + Glycerol 3-phosphate => LPA(17:0cycw7/0:0) + a holo-[acyl-carrier protein]; catalysed by Glycerol-3-phosphate acyltransferase (plsB); EC 2.3.1.15

## Linked pathways
Glycolysis and Pyruvate Dehydrogenase (SMP0000807) via Dihydroxyacetone phosphate

## Proteins
Cardiolipin synthase A (clsA, B7V5T6); acyl-[acp]; Phosphatidylserine decarboxylase proenzyme (psd, A6VD70); Glycerol-3-phosphate acyltransferase (plsB, B7V2U0)

## Metabolites
9,10-Methylenehexadecanoyl-CoA; CDP-DG(14:0/17:0cycw7); CDP-DG(17:0cycw7/16:0); CL(17:0cycw7/16:0/14:0/17:0cycw7); Carbon dioxide; Coenzyme A; Cytidine monophosphate; Cytidine triphosphate; Dihydroxyacetone phosphate; Ethanolamine; Glycerol; Glycerol 3-phosphate; Hydrogen Ion; L-Serine; LPA(17:0cycw7/0:0); NADP; NADPH; PA(17:0cycw7/16:0); PE(17:0cycw7/16:0); PG(14:0/17:0cycw7); PG(17:0cycw7/16:0); PGP(14:0/17:0cycw7); PS(17:0cycw7/16:0); Palmityl-CoA; Phosphate; Pyrophosphate; Water; a holo-[acyl-carrier protein]

## References
PMID 17038190, PMID 28767643, PMID 8654980, PMID 10984043, PMID 19047519

Pathway: Phospholipid Biosynthesis CL(17:0cycw7/16:0/14:0/17:0cycw7) (SMP0121999, PW123307)